Cardiolipin Biosynthesis CL(12:0/16:0/18:2(9Z,11Z)/22:0) (SMP0190685)

Organism: Homo sapiens
Category: Metabolite Pathway / Metabolic

Summary:
Cardiolipin (CL) is an important component of the inner mitochondrial membrane where it constitutes about 20% of the total lipid composition. It is essential for the optimal function of numerous enzymes that are involved in mitochondrial energy metabolism (Wikipedia). Cardiolipin biosynthesis occurs mainly in the mitochondria, but there also exists an alternative synthesis route for CDP-diacylglycerol that takes place in the endoplasmic reticulum. This second route may supplement this pathway. All membrane-localized enzymes are coloured dark green in the image. First, dihydroxyacetone phosphate (or glycerone phosphate) from glycolysis is used by the cytosolic enzyme glycerol-3-phosphate dehydrogenase [NAD(+)] to synthesize sn-glycerol 3-phosphate. Second, the mitochondrial outer membrane enzyme glycerol-3-phosphate acyltransferase esterifies an acyl-group to the sn-1 position of sn-glycerol 3-phosphate to form 1-acyl-sn-glycerol 3-phosphate (lysophosphatidic acid or LPA). Third, the enzyme 1-acyl-sn-glycerol-3-phosphate acyltransferase converts LPA into phosphatidic acid (PA or 1,2-diacyl-sn-glycerol 3-phosphate) by esterifying an acyl-group to the sn-2 position of the glycerol backbone. PA is then transferred to the inner mitochondrial membrane to continue cardiolipin synthesis. Fourth, magnesium-dependent phosphatidate cytidylyltransferase catalyzes the conversion of PA into CDP-diacylglycerol. Fifth, CDP-diacylglycerol--glycerol-3-phosphate 3-phosphatidyltransferase synthesizes phosphatidylglycerophosphate (PGP). Sixth, phosphatidylglycerophosphatase and protein-tyrosine phosphatase dephosphorylates PGP to form phosphatidylglycerol (PG). Last, cardiolipin synthase catalyzes the synthesis of cardiolipin by transferring a phosphatidyl group from a second CDP-diacylglycerol to PG. It requires a divalent metal cation cofactor.

References:
PMID 16678169, PMID 21173190, PMID 22409430, PMID 16460752, PMID 24549054, PMID 7772607, PMID 14702039, PMID 17974005